Glycolysis / Gluconeogenesis in an organism or community that the file does not name
Subsystem of CL_bin_20_pep (JianfengLiu1/Biohydrogen_GEMs_iMeta), a genome-scale metabolic model of an organism or community that the file does not name. It holds 11 reactions and 14 genes.
The model file names no subsystems; reactions are grouped by the subsystem or pathway that their identifiers have in BiGG, VMH, KEGG or MetaCyc, so a group may be only a fragment of its pathway.

1. Enolase (ENO), EC 4.2.1.11
   D-Glycerate 2-phosphate <=> H2O + Phosphoenolpyruvate  (cytosol)
   Genes: CL_bin_20_GM001435
   Rhea 10164, 10165; KEGG R00658; MetaNetX MNXR97932

2. Pyruvate kinase (PYK), EC 2.7.1.40
   ADP + H+ + Phosphoenolpyruvate => ATP + Pyruvate  (cytosol)
   Genes: CL_bin_20_GM000808
   Rhea 18157, 18158; KEGG R00200; MetaNetX MNXR103371

3. Glucose-6-phosphate isomerase (PGI), EC 5.3.1.9
   D-Glucose 6-phosphate <=> D-Fructose 6-phosphate  (cytosol)
   Genes: CL_bin_20_GM001070
   MetaNetX MNXR102535

4. PFK  adp (PFK_adp), EC 2.7.1.146
   ADP + D-Fructose 6-phosphate => AMP + D-Fructose 1,6-bisphosphate + H+  (cytosol)
   Genes: CL_bin_20_GM001495
   Rhea 20105, 20106; MetaNetX MNXR102511

5. Fructose-bisphosphate aldolase (FBA), EC 4.1.2.13
   D-Fructose 1,6-bisphosphate <=> Dihydroxyacetone phosphate + Glyceraldehyde 3-phosphate  (cytosol)
   Genes: CL_bin_20_GM000807 or CL_bin_20_GM001363
   Rhea 14729, 14730; KEGG R01068; MetaNetX MNXR99459

6. Triose-phosphate isomerase (TPI), EC 5.3.1.1
   Dihydroxyacetone phosphate <=> Glyceraldehyde 3-phosphate  (cytosol)
   Genes: CL_bin_20_GM000197
   Rhea 18585, 18586; KEGG R01015; MetaNetX MNXR104918

7. Glyceraldehyde-3-phosphate dehydrogenase (GAPD), EC 1.2.1.12, 1.2.1.59
   Glyceraldehyde 3-phosphate + NAD+ + Phosphate <=> 3-Phospho-D-glyceroyl phosphate + H+ + NADH  (cytosol)
   Genes: CL_bin_20_GM001164 or CL_bin_20_GM001768
   Rhea 10300, 10301; KEGG R01061; MetaNetX MNXR100040

8. Glyceraldehyde-3-phosphate dehydrogenase (NAD(P)+) (phosphorylating) (GAPDi_nadp), EC 1.2.1.13, 1.2.1.59
   3-Phospho-D-glyceroyl phosphate + H+ + NADPH => Glyceraldehyde 3-phosphate + NADP+ + Phosphate  (cytosol)
   Genes: CL_bin_20_GM001164 or CL_bin_20_GM001768
   Rhea 10296, 10297; KEGG R01063; MetaNetX MNXR100041

9. Phosphoglycerate kinase (PGK), EC 2.7.2.3
   3-Phospho-D-glycerate + ATP <=> 3-Phospho-D-glyceroyl phosphate + ADP  (cytosol)
   Genes: CL_bin_20_GM001165 or CL_bin_20_GM001226
   Rhea 14801, 14802; KEGG R01512; MetaNetX MNXR102538

10. Fructose-bisphosphatase (FBP), EC 3.1.3.11
   D-Fructose 1,6-bisphosphate + H2O => D-Fructose 6-phosphate + Phosphate  (cytosol)
   Genes: CL_bin_20_GM001518
   Rhea 11064, 11065; MetaNetX MNXR99465

11. Phosphoglycerate mutase (PGM), EC 5.4.2.1, 5.4.2.11, 5.4.2.12
   D-Glycerate 2-phosphate <=> 3-Phospho-D-glycerate  (cytosol)
   Genes: CL_bin_20_GM000688 or CL_bin_20_GM001381
   Rhea 15901, 15902; KEGG R01518; MetaNetX MNXR102547

Genes: CL_bin_20_GM001435, CL_bin_20_GM000807, CL_bin_20_GM001363, CL_bin_20_GM001518, CL_bin_20_GM001164, CL_bin_20_GM001768, CL_bin_20_GM001495, CL_bin_20_GM001070, CL_bin_20_GM001165, CL_bin_20_GM001226, CL_bin_20_GM000688, CL_bin_20_GM001381, CL_bin_20_GM000808, CL_bin_20_GM000197